Organism: Homo sapiens
Category: Metabolite Pathway / Metabolic

## Description
A triglyceride (TG, triacylglycerol, TAG, or triacylglyceride) is an ester derived from glycerol and three fatty acids. Triglycerides are the main constituents of body fat in humans and other animals, as well as vegetable fat. They are also present in the blood to enable the bidirectional transference of adipose fat and blood glucose from the liver, and are a major component of human skin oils. (Wikipedia) De novo biosynthesis of triglycerides is also known as the phosphatidic acid pathway, and it is mainly associated with the liver and adipose tissue. All membrane-localized enzymes are coloured dark green in the image. First, dihydroxyacetone phosphate (or glycerone phosphate) from glycolysis is used by the cytosolic enzyme glycerol-3-phosphate dehydrogenase [NAD(+)] to synthesize sn-glycerol 3-phosphate. Second, the mitochondrial outer membrane enzyme glycerol-3-phosphate acyltransferase esterifies an acyl-group to the sn-1 position of sn-glycerol 3-phosphate to form 1-acyl-sn-glycerol 3-phosphate (lysophosphatidic acid or LPA). The next three steps are localized to the endoplasmic reticulum membrane. The enzyme 1-acyl-sn-glycerol-3-phosphate acyltransferase converts LPA into phosphatidic acid (1,2-diacyl-sn-glycerol 3-phosphate) by esterifying an acyl-group to the sn-2 position of the glycerol backbone. Next, magnesium-dependent phosphatidate phosphatase catalyzes the conversion of phosphatidic acid into diacylglycerol. Last, the enzyme diacylglycerol O-acyltransferase synthesizes triacylglycerol from diacylglycerol and a fatty acyl-CoA.

## Reactions and transport
1. NADH + Dihydroxyacetone phosphate + Hydrogen Ion => NAD + Glycerol 3-phosphate; enzyme: Glycerol-3-phosphate dehydrogenase [NAD(+)], cytoplasmic (GPD1)
2. Palmityl-CoA + Glycerol 3-phosphate => Coenzyme A + LPA(16:0/0:0); enzyme: Glycerol-3-phosphate acyltransferase 1, mitochondrial (GPAM)
3. Eicosanoyl-CoA + LPA(16:0/0:0) => Coenzyme A + PA(16:0/20:0); enzyme: 1-acyl-sn-glycerol-3-phosphate acyltransferase alpha (AGPAT1)
4. Water + PA(16:0/20:0) => DG(16:0/20:0/0:0) + Phosphate; enzyme: Phosphatidate phosphatase LPIN1 (LPIN1)
5. DG(16:0/20:0/0:0) + Myristoleoyl-CoA => Coenzyme A + TG(16:0/20:0/14:1(9Z)); enzyme: Diacylglycerol O-acyltransferase 1 (DGAT1)

## Linked pathways
Glycolysis via Dihydroxyacetone phosphate

## Proteins
Glycerol-3-phosphate acyltransferase 1, mitochondrial (GPAM, Q9HCL2); Glycerol-3-phosphate dehydrogenase [NAD(+)], cytoplasmic (GPD1, P21695); 1-acyl-sn-glycerol-3-phosphate acyltransferase alpha (AGPAT1, Q99943); Diacylglycerol O-acyltransferase 1 (DGAT1, O75907); Phosphatidate phosphatase LPIN1 (LPIN1, Q14693)

## Metabolites
Coenzyme A; DG(16:0/20:0/0:0); Dihydroxyacetone phosphate; Eicosanoyl-CoA; Glycerol 3-phosphate; Hydrogen Ion; LPA(16:0/0:0); Myristoleoyl-CoA; NAD; NADH; PA(16:0/20:0); Palmityl-CoA; Phosphate; TG(16:0/20:0/14:1(9Z)); Water

## References
PMID 18238778, PMID 21873652, PMID 16214399, PMID 8944226, PMID 24549054, PMID 7772607, PMID 14702039, PMID 17974005

Pathway: De Novo Triacylglycerol Biosynthesis TG(16:0/20:0/14:1(9Z)) (SMP0017696, PW018571)